163 (emmaatlls/git_repository_emma): Amino Acid Metabolism
Organism: an organism or community that the file does not name
5 reactions and 3 genes.
The model file names no subsystems; reactions are grouped by the subsystem or pathway that their identifiers have in BiGG, VMH, KEGG or MetaCyc, so a group may be only a fragment of its pathway.

1. Ornithine cyclodeaminase (ORNCD_2)
   Ornithine → Ammonium + L-Proline  (cytosol)
   Genes: PLDIME_05626

2. PUTA3, EC 1.2.1.88, 1.5.1.12
   L-Glutamate 5-semialdehyde + H2O + NAD+ → L-Glutamate + 2 H+ + NADH  (cytosol)
   Genes: PLDIME_01681

3. Phosphoserine:homoserine phosphotransferase (STPT1)
   L-Homoserine + O-Phospho-L-serine → O-Phospho-L-homoserine + L-Serine  (cytosol)
   Genes: PLDIME_01897

4. Phospho-threonine phosphatase (PTHRP)
   H2O + L-Threonine O-3-phosphate ⇌ Phosphate + L-Threonine  (cytosol)

5. Threonine phosphotransferase (STPT2)
   O-Phospho-L-serine + L-Threonine → L-Serine + L-Threonine O-3-phosphate  (cytosol)
   Genes: PLDIME_01897

Genes: PLDIME_05626, PLDIME_01681, PLDIME_01897